lactate fermentation to acetate, CO2 and hydrogen (Desulfovibrionales) in an organism or community that the file does not name
Subsystem of filtered-Reactions.tbl (DriesClose/Validation-PaRMMoSaHN), a genome-scale metabolic model of an organism or community that the file does not name. It holds 4 reactions and 5 genes.

- 2 Cytochrome c3+ + L-Lactate => 2 H+ + Pyruvate + 2 Cytochrome c2+ in the cytosol. (S)-Lactate:ferricytochrome-c 2-oxidoreductase (EC 1.1.2.3), encoded by EABAIN_06735.
- D-Lactate + 2 Ferricytochrome c-553 <=> Pyruvate + 2 Ferrocytochrome c-553 in the cytosol. (R)-Lactate:ferricytochrome-c-553 2-oxidoreductase (EC 1.1.2.5), encoded by EABAIN_13025.
- Phosphate + Acetyl-CoA <=> CoA + Acetylphosphate in the cytosol. acetyl-CoA:phosphate acetyltransferase (EC 2.3.1.8), encoded by EABAIN_08950.
- ATP + Acetate <=> ADP + Acetylphosphate in the cytosol. ATP:acetate phosphotransferase (EC 2.7.2.1), encoded by EABAIN_11190 or EABAIN_11195.

Genes: EABAIN_06735, EABAIN_08950, EABAIN_11190, EABAIN_11195, EABAIN_13025